Phenylpropanoid biosynthesis in Escherichia coli 3 4870
Subsystem of AGORA2 Escherichia coli 3 4870, a genome-scale metabolic model of Escherichia coli 3 4870, version 2.01. It holds 4 reactions and 2 genes.

1. Coniferyl aldehyde:NADP oxidoreductase
   Coniferaldehyde + Water + Nicotinamide adenine dinucleotide phosphate <=> Ferulate + 2 proton + Nicotinamide adenine dinucleotide phosphate - reduced  (cytosol)
   Genes: WP_001299679.1 or BC29_RS16265

2. Coniferyl aldehyde:NAD oxidoreductase
   Coniferaldehyde + Water + Nicotinamide adenine dinucleotide <=> Ferulate + 2 proton + Nicotinamide adenine dinucleotide - reduced  (cytosol)
   Genes: BC29_RS16265 or WP_001299679.1

3. sinapoyl aldehyde:NADP oxidoreductase
   Water + Nicotinamide adenine dinucleotide phosphate + Sinapaldehyde <=> 2 proton + Nicotinamide adenine dinucleotide phosphate - reduced + Sinapate  (cytosol)
   Genes: BC29_RS16265 or WP_001299679.1

4. sinapoyl aldehyde:NAD oxidoreductase
   Water + Nicotinamide adenine dinucleotide + Sinapaldehyde <=> 2 proton + Nicotinamide adenine dinucleotide - reduced + Sinapate  (cytosol)
   Genes: WP_001299679.1 or BC29_RS16265